Cofactor and Prosthetic Group Biosynthesis, FeS clusters metabolism in Pseudomonas putida KT2440
Subsystem of m9-EX_T4hcinnm_e:4.04Context_Model (extrevaro/e-merlin), a genome-scale metabolic model of Pseudomonas putida KT2440. It holds 3 reactions and 5 genes.
The model file names no subsystems; reactions are grouped by the subsystem or pathway that their identifiers have in BiGG, VMH, KEGG or MetaCyc, so a group may be only a fragment of its pathway.

- 2 Ferredoxin oxided form 2Fe 2S + 2 Fe2+ + 2 IscS with bound sulfur + IscU scaffold protein => 2 Ferredoxin oxided form 2Fe 2S + 4 H+ + 2 IscS sulfur acceptor protein + IscU with bound [2Fe-2S] cluster in the cytosol. ISC 2Fe 2S Synthesis, encoded by (PP_0842 and PP_0843 and PP_0844 and PP_0847) or (PP_0843 and PP_0844 and PP_0847 and PP_2435).
- 2 Ferredoxin oxided form 2Fe 2S + 2 Fe2+ + 2 IscS with bound sulfur + IscU with bound [2Fe-2S] cluster => 2 Ferredoxin oxided form 2Fe 2S + 4 H+ + 2 IscS sulfur acceptor protein + IscU with two bound [2Fe-2S] clusters in the cytosol. ISC 2Fe 2S Synthesis II, encoded by (PP_0842 and PP_0843 and PP_0844 and PP_0847) or (PP_0843 and PP_0844 and PP_0847 and PP_2435).
- 2 Ferredoxin oxided form 2Fe 2S + 4 H+ + IscU with two bound [2Fe-2S] clusters => 2 Ferredoxin oxided form 2Fe 2S + IscU with bound [4Fe-4S] cluster in the cytosol. ISC 4Fe 4S Reduction, encoded by PP_0843 and PP_0847.

Genes: PP_0842, PP_0843, PP_0844, PP_0847, PP_2435